One subsystem of AGORA2 Campylobacter jejuni subsp jejuni 110 21, a genome-scale metabolic model of Campylobacter jejuni subsp jejuni 110 21, version 2.01: 9 reactions and 7 genes.

1. ATP:2-deoxy-5-hydroxymethylcytidine-5-diphosphate phosphotransferase
   2-Deoxy-5-hydroxymethylcytidine-5-diphosphate + ATP ⇌ 2-Deoxy-5-hydroxymethylcytidine-5-triphosphate + ADP  (cytosol)
   Genes: WP_002858685.1

2. Cytidine Deaminase, EC 3.5.4.5
   Cytidine + Water + proton → Ammonium + Uridine  (cytosol)
   Genes: CJE3_RS03670
   Rhea 16072; KEGG R01878; MetaNetX MNXR97039

3. Deoxycytidine Deaminase, EC 3.5.4.5
   Deoxycytidine + Water + proton → Deoxyuridine + Ammonium  (cytosol)
   Genes: CJE3_RS03670
   Rhea 13436; KEGG R02485; MetaNetX MNXR97207

4. Dihydropyrimidinase (5, 6-Dihydrouracil), EC 3.5.2.2
   5,6-dihydrouracil + Water → N-carbamoyl-beta-alaninate + proton  (cytosol)
   Genes: CJE3_RS05475
   Rhea 16124; KEGG R02269; MetaNetX MNXR97432

5. DUTP Diphosphatase, EC 3.6.1.-, 3.6.1.23, 3.6.1.9
   dUTP + Water → dUMP + proton + Diphosphate  (cytosol)
   Genes: WP_002836742.1 or CJE3_RS07345
   Rhea 10251; KEGG R02100; MetaNetX MNXR97822

6. 5-Nucleotidase (dUMP), EC 3.1.3.5, 3.1.3.89
   dUMP + Water → Deoxyuridine + hydrogenphosphate  (cytosol)
   Genes: CJE3_RS05445
   Rhea 29358; KEGG R02102; MetaNetX MNXR102028

7. 5, 6-Dihydrouracil:NAD+ Oxidoreductase, EC 1.3.1.1
   5,6-dihydrouracil + Nicotinamide adenine dinucleotide → proton + Nicotinamide adenine dinucleotide - reduced + uracil  (cytosol)
   Genes: WP_002851653.1
   MetaNetX MNXR5810

8. 5, 6-Dihydrothymine:NAD+ Oxidoreductase, EC 1.3.1.1
   proton + Nicotinamide adenine dinucleotide - reduced + Thymine → 5,6-dihydrothymine + Nicotinamide adenine dinucleotide  (cytosol)
   Genes: WP_002851653.1
   KEGG R01414; MetaNetX MNXR105323

9. Dihydropyrimidinase (Dihydrothymine), EC 3.5.2.2
   5,6-dihydrothymine + Water → 3-Ureidoisobutyrate + proton  (cytosol)
   Genes: CJE3_RS05475
   MetaNetX MNXR97433

Genes: WP_002858685.1, CJE3_RS03670, CJE3_RS05475, WP_002836742.1, CJE3_RS07345, CJE3_RS05445, WP_002851653.1

Subsystem: Pyrimidine catabolism